. (ModelSEED/MicrobiomeNotebooks): Citrate cycle (TCA cycle)
Organism: Catenibacterium mitsuokai DSM 15897
6 reactions and 4 genes.
The model file names no subsystems; reactions are grouped by the subsystem or pathway that their identifiers have in BiGG, VMH, KEGG or MetaCyc, so a group may be only a fragment of its pathway.

1. (S)-malate hydro-lyase (fumarate-forming), EC 4.2.1.2
   L-Malate <-> H2O + Fumarate  (cytosol)
   Genes: AMPCAI_10735 or AMPCAI_10740

2. isocitrate hydro-lyase (cis-aconitate-forming), EC 4.2.1.3
   Isocitrate <-> H2O + cis-Aconitate  (cytosol)
   Genes: AMPCAI_01780

3. citrate hydro-lyase (cis-aconitate-forming), EC 4.2.1.3, 4.2.1.4
   Citrate <-> H2O + cis-Aconitate  (cytosol)
   Genes: AMPCAI_01780

4. acetyl-CoA:oxaloacetate C-acetyltransferase (thioester-hydrolysing), EC 2.3.3.1, 2.3.3.16, 2.3.3.3
   H2O + Acetyl-CoA + Oxaloacetate -> CoA + H+ + Citrate  (cytosol)
   Genes: AMPCAI_07940

5. Succinate:CoA ligase (ADP-forming), EC 6.2.1.5
   ATP + CoA + Succinate -> ADP + Phosphate + Succinyl-CoA  (cytosol)

6. Isocitrate:NAD+ oxidoreductase (decarboxylating), EC 1.1.1.286, 1.1.1.41
   NAD + Isocitrate -> NADH + CO2 + 2-Oxoglutarate  (cytosol)